glycine betaine degradation III in Turicimonas muris
Subsystem of YL45 (AGStecher/OMM12-Resource), a genome-scale metabolic model of Turicimonas muris. It holds 5 reactions and 2 genes.

1. L-serine ammonia-lyase (rxn00165_c0), EC 4.3.1.19, 4.2.1.16
   L-Serine -> Pyruvate + NH3  (cytosol)
   Genes: QQQ97790_1

2. L-Serine hydro-lyase (deaminating) (rxn00426_c0), EC 4.3.1.17, 4.2.1.13
   L-Serine <-> H2O + Dehydroalanine  (cytosol)

3. 2-Aminoacrylate aminohydrolase (rxn14245_c0), EC 4.3.1.17, 4.2.1.13
   H2O + Dehydroalanine -> Pyruvate + NH3  (cytosol)

4. 5,10-Methylenetetrahydrofolate:glycine hydroxymethyltransferase (rxn00692_c0), EC 2.1.2.1
   H2O + Glycine + 5-10-Methylenetetrahydrofolate <-> L-Serine + Tetrahydrofolate  (cytosol)
   Genes: QQQ95961_1

5. 5,10-methylenetetrahydromethanopterin:glycine hydroxymethyltransferase (rxn15964_c0), EC 2.1.2.1
   L-Serine + H4MPT -> H2O + Glycine + 5,10-Methylenetetrahydromethanopterin  (cytosol)
   Genes: QQQ95961_1 Closed in the default model.